Pathway: Biosynthesis of amino acids - Sphingobium sp. YG1
KEGG pathway spyg01230
Organism: Sphingobium sp. YG1 (Prokaryotes > Bacteria > Alphaproteobacteria > Sphingobium)
Projected from a reference pathway through KEGG orthologs, so not all of it need apply to this organism.
Class: Pathway map

This map presents a modular architecture of the biosynthesis pathways of twenty amino acids, which may be viewed as consisting of the core part and its extensions. The core part is the KEGG module for conversion of three-carbon compounds from glyceraldehyde-3P to pyruvate, together with the pathways around serine and glycine. This KEGG module is the most conserved one in the KEGG MODULE database and is found in almost all the completely sequenced genomes. The extensions are the pathways containing the reaction modules RM001, RM033, RM032, and RM002 for biosynthesis of branched-chain amino acids (left) and basic amino acids (bottom), and the pathways for biosynthesis of histidine and aromatic amino acids (top right). It is interesting to note that the so-called essential amino acids that cannot be synthesized in human and other organisms generally appear in these extensions. Furthermore, the bottom extension of basic amino acids appears to be most divergent containing multiple pathways for lysine biosynthesis and multiple gene sets for arginine biosynthesis.

## Valine/isoleucine biosynthesis, pyruvate => valine / 2-oxobutanoate => isoleucine (module M00019, complete in this genome)
(1) Pyruvate => (S)-2-Acetolactate. (S)-2-Acetolactate + CO2 <=> 2 Pyruvate (R00226, EC 2.2.1.6). Catalysed by acetolactate synthase I/II/III large subunit: YGS_C1P0602, YGS_C1P2762, YGS_C3P0030; acetolactate synthase I/III small subunit: YGS_C1P0600.
(2) (S)-2-Acetolactate <=> 3-Hydroxy-3-methyl-2-oxobutanoic acid (R05071, EC 1.1.1.86). Catalysed by ketol-acid reductoisomerase: YGS_C1P0599.
(3) 3-Hydroxy-3-methyl-2-oxobutanoic acid => (R)-2,3-Dihydroxy-3-methylbutanoate. (R)-2,3-Dihydroxy-3-methylbutanoate + NADP+ <=> 3-Hydroxy-3-methyl-2-oxobutanoic acid + NADPH + H+ (R04440, EC 1.1.1.86). Catalysed by ketol-acid reductoisomerase: YGS_C1P0599.
  Alternative to steps 2-3: (S)-2-Acetolactate => (R)-2,3-Dihydroxy-3-methylbutanoate. (R)-2,3-Dihydroxy-3-methylbutanoate + NADP+ <=> (S)-2-Acetolactate + NADPH + H+ (R04439, EC 1.1.1.86). Catalysed by ketol-acid reductoisomerase: YGS_C1P0599.
(4) (R)-2,3-Dihydroxy-3-methylbutanoate => 3-Methyl-2-oxobutanoic acid. (R)-2,3-Dihydroxy-3-methylbutanoate <=> 3-Methyl-2-oxobutanoic acid + H2O (R04441, EC 4.2.1.9). Catalysed by dihydroxy-acid dehydratase: YGS_C1P1814.
(5) 3-Methyl-2-oxobutanoic acid <=> L-Valine. L-Valine + 2-Oxoglutarate <=> 3-Methyl-2-oxobutanoic acid + L-Glutamate (R01214, EC 2.6.1.42). Catalysed by branched-chain amino acid aminotransferase: YGS_C1P2245.
(6) New starting compound: 2-Oxobutanoate => (S)-2-Aceto-2-hydroxybutanoate. Pyruvate + 2-Oxobutanoate <=> (S)-2-Aceto-2-hydroxybutanoate + CO2 (R08648, EC 2.2.1.6). Catalysed by acetolactate synthase I/II/III large subunit: YGS_C1P0602, YGS_C1P2762, YGS_C3P0030; acetolactate synthase I/III small subunit: YGS_C1P0600.
(7) (S)-2-Aceto-2-hydroxybutanoate <=> (R)-3-Hydroxy-3-methyl-2-oxopentanoate (R05069, EC 1.1.1.86). Catalysed by ketol-acid reductoisomerase: YGS_C1P0599.
(8) (R)-3-Hydroxy-3-methyl-2-oxopentanoate => (R)-2,3-Dihydroxy-3-methylpentanoate. (R)-2,3-Dihydroxy-3-methylpentanoate + NADP+ <=> (R)-3-Hydroxy-3-methyl-2-oxopentanoate + NADPH + H+ (R05068, EC 1.1.1.86). Catalysed by ketol-acid reductoisomerase: YGS_C1P0599.
(9) (R)-2,3-Dihydroxy-3-methylpentanoate => (S)-3-Methyl-2-oxopentanoic acid. (R)-2,3-Dihydroxy-3-methylpentanoate <=> (S)-3-Methyl-2-oxopentanoic acid + H2O (R05070, EC 4.2.1.9). Catalysed by dihydroxy-acid dehydratase: YGS_C1P1814.
(10) (S)-3-Methyl-2-oxopentanoic acid <=> L-Isoleucine. L-Isoleucine + 2-Oxoglutarate <=> (S)-3-Methyl-2-oxopentanoic acid + L-Glutamate (R02199, EC 2.6.1.42). Catalysed by branched-chain amino acid aminotransferase: YGS_C1P2245.

## Lysine biosynthesis, succinyl-DAP pathway, aspartate => lysine (module M00016, complete in this genome)
(1) L-Aspartate => 4-Phospho-L-aspartate. ATP + L-Aspartate <=> ADP + 4-Phospho-L-aspartate (R00480, EC 2.7.2.4). Catalysed by aspartate kinase: YGS_C1P0061.
(2) 4-Phospho-L-aspartate => L-Aspartate 4-semialdehyde. L-Aspartate 4-semialdehyde + Orthophosphate + NADP+ <=> 4-Phospho-L-aspartate + NADPH + H+ (R02291, EC 1.2.1.11). Catalysed by aspartate-semialdehyde dehydrogenase: YGS_C1P1111.
(3) L-Aspartate 4-semialdehyde => (2S,4S)-4-Hydroxy-2,3,4,5-tetrahydrodipicolinate. L-Aspartate 4-semialdehyde + Pyruvate <=> (2S,4S)-4-Hydroxy-2,3,4,5-tetrahydrodipicolinate + H2O (R10147, EC 4.3.3.7). Catalysed by 4-hydroxy-tetrahydrodipicolinate synthase: YGS_C1P2832.
(4) (2S,4S)-4-Hydroxy-2,3,4,5-tetrahydrodipicolinate => 2,3,4,5-Tetrahydrodipicolinate. 2,3,4,5-Tetrahydrodipicolinate + NAD+ + H2O <=> (2S,4S)-4-Hydroxy-2,3,4,5-tetrahydrodipicolinate + NADH + H+ (R04198, EC 1.17.1.8). Catalysed by 4-hydroxy-tetrahydrodipicolinate reductase: YGS_C1P0966. Alternatively: 2,3,4,5-Tetrahydrodipicolinate + NADP+ + H2O <=> (2S,4S)-4-Hydroxy-2,3,4,5-tetrahydrodipicolinate + NADPH + H+ (R04199, EC 1.17.1.8). Catalysed by 4-hydroxy-tetrahydrodipicolinate reductase: YGS_C1P0966.
(5) 2,3,4,5-Tetrahydrodipicolinate => N-Succinyl-2-L-amino-6-oxoheptanedioate. Succinyl-CoA + 2,3,4,5-Tetrahydrodipicolinate + H2O <=> CoA + N-Succinyl-2-L-amino-6-oxoheptanedioate (R04365, EC 2.3.1.117). Catalysed by 2,3,4,5-tetrahydropyridine-2,6-dicarboxylate N-succinyltransferase: YGS_C1P2987.
(6) N-Succinyl-2-L-amino-6-oxoheptanedioate => N-Succinyl-LL-2,6-diaminoheptanedioate. N-Succinyl-LL-2,6-diaminoheptanedioate + 2-Oxoglutarate <=> N-Succinyl-2-L-amino-6-oxoheptanedioate + L-Glutamate (R04475, EC 2.6.1.17). Catalysed by acetylornithine/N-succinyldiaminopimelate aminotransferase: YGS_C1P3191; N-succinyldiaminopimelate aminotransferase: YGS_C1P2210.
(7) N-Succinyl-LL-2,6-diaminoheptanedioate => LL-2,6-Diaminoheptanedioate. N-Succinyl-LL-2,6-diaminoheptanedioate + H2O <=> Succinate + LL-2,6-Diaminoheptanedioate (R02734, EC 3.5.1.18). Catalysed by succinyl-diaminopimelate desuccinylase: YGS_C1P0012.
(8) LL-2,6-Diaminoheptanedioate <=> meso-2,6-Diaminoheptanedioate (R02735, EC 5.1.1.7). Catalysed by diaminopimelate epimerase: YGS_C1P0284.
(9) meso-2,6-Diaminoheptanedioate => L-Lysine. meso-2,6-Diaminoheptanedioate <=> L-Lysine + CO2 (R00451, EC 4.1.1.20). Catalysed by diaminopimelate decarboxylase: YGS_C1P0477, YGS_C1P1977.

## Histidine biosynthesis, PRPP => histidine (module M00026, complete in this genome)
(1) 5-Phospho-alpha-D-ribose 1-diphosphate => 1-(5-Phospho-D-ribosyl)-ATP. 1-(5-Phospho-D-ribosyl)-ATP + Diphosphate <=> ATP + 5-Phospho-alpha-D-ribose 1-diphosphate (R01071, EC 2.4.2.17). Catalysed by ATP phosphoribosyltransferase: YGS_C1P2435.
(2) 1-(5-Phospho-D-ribosyl)-ATP => Phosphoribosyl-AMP. 1-(5-Phospho-D-ribosyl)-ATP + H2O <=> Phosphoribosyl-AMP + Diphosphate (R04035, EC 3.6.1.31). Catalysed by phosphoribosyl-ATP pyrophosphohydrolase: YGS_C1P3057.
(3) Phosphoribosyl-AMP => 5-(5-Phospho-D-ribosylaminoformimino)-1-(5-phosphoribosyl)-imidazole-4-carboxamide. Phosphoribosyl-AMP + H2O <=> 5-(5-Phospho-D-ribosylaminoformimino)-1-(5-phosphoribosyl)-imidazole-4-carboxamide (R04037, EC 3.5.4.19). Catalysed by phosphoribosyl-AMP cyclohydrolase: YGS_C1P0655.
(4) 5-(5-Phospho-D-ribosylaminoformimino)-1-(5-phosphoribosyl)-imidazole-4-carboxamide <=> N-(5'-Phospho-D-1'-ribulosylformimino)-5-amino-1-(5''-phospho-D-ribosyl)-4-imidazolecarboxamide (R04640, EC 5.3.1.16). Catalysed by phosphoribosylformimino-5-aminoimidazole carboxamide ribotide isomerase: YGS_C1P3060.
(5) N-(5'-Phospho-D-1'-ribulosylformimino)-5-amino-1-(5''-phospho-D-ribosyl)-4-imidazolecarboxamide => D-erythro-1-(Imidazol-4-yl)glycerol 3-phosphate. N-(5'-Phospho-D-1'-ribulosylformimino)-5-amino-1-(5''-phospho-D-ribosyl)-4-imidazolecarboxamide + L-Glutamine <=> D-erythro-1-(Imidazol-4-yl)glycerol 3-phosphate + 1-(5'-Phosphoribosyl)-5-amino-4-imidazolecarboxamide + L-Glutamate (R04558, EC 4.3.2.10). Catalysed by imidazole glycerol-phosphate synthase subunit HisF: YGS_C1P3059; imidazole glycerol-phosphate synthase subunit HisH: YGS_C1P3061.
(6) D-erythro-1-(Imidazol-4-yl)glycerol 3-phosphate => 3-(Imidazol-4-yl)-2-oxopropyl phosphate. D-erythro-1-(Imidazol-4-yl)glycerol 3-phosphate <=> 3-(Imidazol-4-yl)-2-oxopropyl phosphate + H2O (R03457, EC 4.2.1.19). Catalysed by imidazoleglycerol-phosphate dehydratase: YGS_C1P3063.
(7) 3-(Imidazol-4-yl)-2-oxopropyl phosphate => L-Histidinol phosphate. L-Histidinol phosphate + 2-Oxoglutarate <=> 3-(Imidazol-4-yl)-2-oxopropyl phosphate + L-Glutamate (R03243, EC 2.6.1.9). Catalysed by histidinol-phosphate aminotransferase: YGS_C1P0075, YGS_C1P0076, YGS_C1P1752, YGS_C1P1985, YGS_C1P2274.
(8) L-Histidinol phosphate => L-Histidinol. L-Histidinol phosphate + H2O <=> L-Histidinol + Orthophosphate (R03013, EC 3.1.3.15). Catalysed by histidinol-phosphatase: YGS_C1P2491.
(9) L-Histidinol => L-Histidinal. L-Histidinol + NAD+ <=> L-Histidinal + NADH + H+ (R03012, EC 1.1.1.23). Catalysed by histidinol dehydrogenase: YGS_C1P2434.
(10) L-Histidinal => L-Histidine. L-Histidinal + H2O + NAD+ <=> L-Histidine + NADH + H+ (R01163, EC 1.1.1.23). Catalysed by histidinol dehydrogenase: YGS_C1P2434.

## Shikimate pathway, phosphoenolpyruvate + erythrose-4P => chorismate (module M00022, complete in this genome)
(1) Phosphoenolpyruvate + D-Erythrose 4-phosphate => 2-Dehydro-3-deoxy-D-arabino-heptonate 7-phosphate. Phosphoenolpyruvate + D-Erythrose 4-phosphate + H2O <=> 2-Dehydro-3-deoxy-D-arabino-heptonate 7-phosphate + Orthophosphate (R01826, EC 2.5.1.54). Catalysed by 3-deoxy-7-phosphoheptulonate synthase: YGS_C1P3218.
(2) 2-Dehydro-3-deoxy-D-arabino-heptonate 7-phosphate => 3-Dehydroquinate. 2-Dehydro-3-deoxy-D-arabino-heptonate 7-phosphate <=> 3-Dehydroquinate + Orthophosphate (R03083, EC 4.2.3.4). Catalysed by 3-dehydroquinate synthase: YGS_C1P1576.
(3) 3-Dehydroquinate => 3-Dehydroshikimate. 3-Dehydroquinate <=> 3-Dehydroshikimate + H2O (R03084, EC 4.2.1.10). Catalysed by 3-dehydroquinate dehydratase II: YGS_C1P0027, YGS_C2P1154.
(4) 3-Dehydroshikimate => Shikimate. Shikimate + NADP+ <=> 3-Dehydroshikimate + NADPH + H+ (R02413, EC 1.1.1.25). Catalysed by shikimate dehydrogenase: YGS_C1P2579.
(5) Shikimate => Shikimate 3-phosphate. ATP + Shikimate <=> ADP + Shikimate 3-phosphate (R02412, EC 2.7.1.71). Catalysed by shikimate kinase: YGS_C1P1575.
(6) Shikimate 3-phosphate => 5-O-(1-Carboxyvinyl)-3-phosphoshikimate. Phosphoenolpyruvate + Shikimate 3-phosphate <=> Orthophosphate + 5-O-(1-Carboxyvinyl)-3-phosphoshikimate (R03460, EC 2.5.1.19). Catalysed by 3-phosphoshikimate 1-carboxyvinyltransferase: YGS_C1P0674.
(7) 5-O-(1-Carboxyvinyl)-3-phosphoshikimate => Chorismate. 5-O-(1-Carboxyvinyl)-3-phosphoshikimate <=> Chorismate + Orthophosphate (R01714, EC 4.2.3.5). Catalysed by chorismate synthase: YGS_C1P3007.

## Tryptophan biosynthesis, chorismate => tryptophan (module M00023, complete in this genome)
(1) Chorismate => Anthranilate. Chorismate + Ammonia <=> Anthranilate + Pyruvate + H2O (R00985, EC 4.1.3.27). Catalysed by anthranilate synthase component I: YGS_C1P1547; anthranilate synthase component II: YGS_C1P1197. Alternatively: Chorismate + L-Glutamine <=> Anthranilate + Pyruvate + L-Glutamate (R00986, EC 4.1.3.27). Catalysed by anthranilate synthase component I: YGS_C1P1547; anthranilate synthase component II: YGS_C1P1197.
(2) Anthranilate => N-(5-Phospho-D-ribosyl)anthranilate. N-(5-Phospho-D-ribosyl)anthranilate + Diphosphate <=> Anthranilate + 5-Phospho-alpha-D-ribose 1-diphosphate (R01073, EC 2.4.2.18). Catalysed by anthranilate phosphoribosyltransferase: YGS_C1P1199.
(3) N-(5-Phospho-D-ribosyl)anthranilate <=> 1-(2-Carboxyphenylamino)-1-deoxy-D-ribulose 5-phosphate (R03509, EC 5.3.1.24). Catalysed by phosphoribosylanthranilate isomerase: YGS_C1P0690.
(4) 1-(2-Carboxyphenylamino)-1-deoxy-D-ribulose 5-phosphate => Indoleglycerol phosphate. 1-(2-Carboxyphenylamino)-1-deoxy-D-ribulose 5-phosphate <=> Indoleglycerol phosphate + CO2 + H2O (R03508, EC 4.1.1.48). Catalysed by indole-3-glycerol phosphate synthase: YGS_C1P1200.
(5) Indoleglycerol phosphate => L-Tryptophan. L-Serine + Indoleglycerol phosphate <=> L-Tryptophan + D-Glyceraldehyde 3-phosphate + H2O (R02722, EC 4.2.1.20). Catalysed by tryptophan synthase alpha chain: YGS_C1P0688; tryptophan synthase beta chain: YGS_C1P0689.

## Glycolysis, core module involving three-carbon compounds (module M00002, complete in this genome)
(1) Glycerone phosphate <=> D-Glyceraldehyde 3-phosphate. D-Glyceraldehyde 3-phosphate <=> Glycerone phosphate (R01015, EC 5.3.1.1). Catalysed by triosephosphate isomerase (TIM): YGS_C1P1545.
(2) D-Glyceraldehyde 3-phosphate <=> 3-Phospho-D-glyceroyl phosphate. D-Glyceraldehyde 3-phosphate + Orthophosphate + NAD+ <=> 3-Phospho-D-glyceroyl phosphate + NADH + H+ (R01061, EC 1.2.1.12). Catalysed by glyceraldehyde 3-phosphate dehydrogenase (phosphorylating): YGS_C1P1242.
(3) 3-Phospho-D-glyceroyl phosphate <=> 3-Phospho-D-glycerate. ATP + 3-Phospho-D-glycerate <=> ADP + 3-Phospho-D-glyceroyl phosphate (R01512, EC 2.7.2.3). Catalysed by phosphoglycerate kinase: YGS_C1P1241.
(4) 3-Phospho-D-glycerate <=> 2-Phospho-D-glycerate. 2-Phospho-D-glycerate <=> 3-Phospho-D-glycerate (R01518, EC 5.4.2.11). Catalysed by 2,3-bisphosphoglycerate-dependent phosphoglycerate mutase: YGS_C1P1463.
(5) 2-Phospho-D-glycerate <=> Phosphoenolpyruvate. 2-Phospho-D-glycerate <=> Phosphoenolpyruvate + H2O (R00658, EC 4.2.1.11). Catalysed by enolase 1/2/3: YGS_C1P0584.
(6) Phosphoenolpyruvate => Pyruvate. ATP + Pyruvate <=> ADP + Phosphoenolpyruvate (R00200, EC 2.7.1.40). Catalysed by pyruvate kinase: YGS_C1P1881.

## Threonine biosynthesis, aspartate => homoserine => threonine (module M00018, complete in this genome)
(1) L-Aspartate => 4-Phospho-L-aspartate. Reaction R00480 (YGS_C1P0061), as in step 1 of module M00016.
(2) 4-Phospho-L-aspartate => L-Aspartate 4-semialdehyde. Reaction R02291 (YGS_C1P1111), as in step 2 of module M00016.
(3) L-Aspartate 4-semialdehyde => L-Homoserine. L-Homoserine + NAD+ <=> L-Aspartate 4-semialdehyde + NADH + H+ (R01773, EC 1.1.1.3). Catalysed by homoserine dehydrogenase: YGS_C1P2894. Alternatively: L-Homoserine + NADP+ <=> L-Aspartate 4-semialdehyde + NADPH + H+ (R01775, EC 1.1.1.3). Catalysed by homoserine dehydrogenase: YGS_C1P2894.
(4) L-Homoserine => O-Phospho-L-homoserine. ATP + L-Homoserine <=> ADP + O-Phospho-L-homoserine (R01771, EC 2.7.1.39). Catalysed by homoserine kinase type II: YGS_C1P1743.
(5) O-Phospho-L-homoserine => L-Threonine. O-Phospho-L-homoserine + H2O <=> L-Threonine + Orthophosphate (R01466, EC 4.2.3.1). Catalysed by threonine synthase: YGS_C1P1887, YGS_C1P2820.

## Ornithine biosynthesis, glutamate => ornithine (module M00028, complete in this genome)
(1) L-Glutamate => N-Acetyl-L-glutamate. Acetyl-CoA + L-Glutamate <=> CoA + N-Acetyl-L-glutamate (R00259, EC 2.3.1.1). Catalysed by glutamate N-acetyltransferase / amino-acid N-acetyltransferase: YGS_C1P1129.
(2) N-Acetyl-L-glutamate => N-Acetyl-L-glutamate 5-phosphate. ATP + N-Acetyl-L-glutamate <=> ADP + N-Acetyl-L-glutamate 5-phosphate (R02649, EC 2.7.2.8). Catalysed by acetylglutamate kinase: YGS_C1P2006.
(3) N-Acetyl-L-glutamate 5-phosphate => N-Acetyl-L-glutamate 5-semialdehyde. N-Acetyl-L-glutamate 5-semialdehyde + Orthophosphate + NADP+ <=> N-Acetyl-L-glutamate 5-phosphate + NADPH + H+ (R03443, EC 1.2.1.38). Catalysed by N-acetyl-gamma-glutamyl-phosphate reductase: YGS_C2P1302.
(4) N-Acetyl-L-glutamate 5-semialdehyde => N-Acetylornithine. N-Acetylornithine + 2-Oxoglutarate <=> N-Acetyl-L-glutamate 5-semialdehyde + L-Glutamate (R02283, EC 2.6.1.11). Catalysed by acetylornithine/N-succinyldiaminopimelate aminotransferase: YGS_C1P3191.
(5) N-Acetylornithine => L-Ornithine. N-Acetylornithine + L-Glutamate <=> L-Ornithine + N-Acetyl-L-glutamate (R02282, EC 2.3.1.35). Catalysed by glutamate N-acetyltransferase / amino-acid N-acetyltransferase: YGS_C1P1129.

## Pentose phosphate pathway, non-oxidative phase, fructose-6P => ribose-5P (module M00007, complete in this genome)
(1) D-Fructose 6-phosphate + D-Glyceraldehyde 3-phosphate <=> D-Erythrose 4-phosphate + D-Xylulose 5-phosphate (R01067, EC 2.2.1.1). Catalysed by transketolase: YGS_C1P1243.
(2) D-Erythrose 4-phosphate + D-Fructose 6-phosphate <=> Sedoheptulose 7-phosphate + D-Glyceraldehyde 3-phosphate. Sedoheptulose 7-phosphate + D-Glyceraldehyde 3-phosphate <=> D-Erythrose 4-phosphate + D-Fructose 6-phosphate (R08575, EC 2.2.1.2). Catalysed by transaldolase: YGS_C1P0148.
(3) Sedoheptulose 7-phosphate + D-Glyceraldehyde 3-phosphate <=> D-Ribose 5-phosphate + D-Xylulose 5-phosphate (R01641, EC 2.2.1.1). Catalysed by transketolase: YGS_C1P1243.
(4) D-Xylulose 5-phosphate <=> D-Ribulose 5-phosphate. D-Ribulose 5-phosphate <=> D-Xylulose 5-phosphate (R01529, EC 5.1.3.1). Catalysed by ribulose-phosphate 3-epimerase: YGS_C1P2464.
(5) D-Ribulose 5-phosphate <=> D-Ribose 5-phosphate. D-Ribose 5-phosphate <=> D-Ribulose 5-phosphate (R01056, EC 5.3.1.6). Catalysed by ribose 5-phosphate isomerase B: YGS_C1P0641.

## Serine biosynthesis, glycerate-3P => serine (module M00020, complete in this genome)
(1) 3-Phospho-D-glycerate <=> 3-Phosphonooxypyruvate. 3-Phospho-D-glycerate + NAD+ <=> 3-Phosphonooxypyruvate + NADH + H+ (R01513, EC 1.1.1.95). Catalysed by D-3-phosphoglycerate dehydrogenase / 2-oxoglutarate reductase: YGS_C1P2993.
(2) 3-Phosphonooxypyruvate <=> O-Phospho-L-serine. O-Phospho-L-serine + 2-Oxoglutarate <=> 3-Phosphonooxypyruvate + L-Glutamate (R04173, EC 2.6.1.52). Catalysed by phosphoserine aminotransferase: YGS_C1P2992.
(3) O-Phospho-L-serine => L-Serine. O-Phospho-L-serine + H2O <=> L-Serine + Orthophosphate (R00582, EC 3.1.3.3). Catalysed by phosphoserine phosphatase: YGS_C1P0604.

## Citrate cycle, first carbon oxidation, oxaloacetate => 2-oxoglutarate (module M00010, complete in this genome)
(1) Oxaloacetate + Acetyl-CoA => Citrate. Citrate + CoA <=> Acetyl-CoA + H2O + Oxaloacetate (R00351, EC 2.3.3.1). Catalysed by citrate synthase: YGS_C1P1206.
(2) Citrate => Isocitrate. Citrate <=> cis-Aconitate + H2O (R01325, EC 4.2.1.3). Catalysed by aconitate hydratase: YGS_C1P1486; aconitate hydratase 2 / 2-methylisocitrate dehydratase: YGS_C1P1487. Then: Isocitrate <=> cis-Aconitate + H2O (R01900, EC 4.2.1.3). Catalysed by aconitate hydratase: YGS_C1P1486; aconitate hydratase 2 / 2-methylisocitrate dehydratase: YGS_C1P1487. Alternatively: Citrate <=> Isocitrate (R01324, EC 4.2.1.3). Catalysed by aconitate hydratase: YGS_C1P1486; aconitate hydratase 2 / 2-methylisocitrate dehydratase: YGS_C1P1487.
(3) Isocitrate => 2-Oxoglutarate. Isocitrate + NADP+ <=> Oxalosuccinate + NADPH + H+ (R01899, EC 1.1.1.42). Catalysed by isocitrate dehydrogenase: YGS_C1P1596. Then: Oxalosuccinate <=> 2-Oxoglutarate + CO2 (R00268, EC 1.1.1.42). Catalysed by isocitrate dehydrogenase: YGS_C1P1596. Alternatively: Isocitrate + NADP+ <=> 2-Oxoglutarate + CO2 + NADPH + H+ (R00267, EC 1.1.1.42). Catalysed by isocitrate dehydrogenase: YGS_C1P1596.

## Proline biosynthesis, glutamate => proline (module M00015, complete in this genome)
(1) L-Glutamate => L-Glutamyl 5-phosphate. ATP + L-Glutamate <=> ADP + L-Glutamyl 5-phosphate (R00239, EC 2.7.2.11). Catalysed by glutamate 5-kinase: YGS_C1P1679.
(2) L-Glutamyl 5-phosphate => L-Glutamate 5-semialdehyde. L-Glutamate 5-semialdehyde + Orthophosphate + NADP+ <=> L-Glutamyl 5-phosphate + NADPH + H+ (R03313, EC 1.2.1.41). Catalysed by glutamate-5-semialdehyde dehydrogenase: YGS_C1P2235.
(3) L-Glutamate 5-semialdehyde => (S)-1-Pyrroline-5-carboxylate. L-Glutamate 5-semialdehyde <=> (S)-1-Pyrroline-5-carboxylate + H2O (R03314). Non-enzymatic.
(4) (S)-1-Pyrroline-5-carboxylate => L-Proline. L-Proline + NADP+ <=> (S)-1-Pyrroline-5-carboxylate + NADPH + H+ (R01251, EC 1.5.1.2). Catalysed by pyrroline-5-carboxylate reductase: YGS_C1P1755.

## Arginine biosynthesis, ornithine => arginine (module M00844, complete in this genome)
(1) Carbamoyl phosphate + L-Ornithine => L-Citrulline. Carbamoyl phosphate + L-Ornithine <=> Orthophosphate + L-Citrulline (R01398, EC 2.1.3.3). Catalysed by ornithine carbamoyltransferase: YGS_C1P3192.
(2) L-Citrulline + L-Aspartate => N-(L-Arginino)succinate. ATP + L-Citrulline + L-Aspartate <=> AMP + Diphosphate + N-(L-Arginino)succinate (R01954, EC 6.3.4.5). Catalysed by argininosuccinate synthase: YGS_C1P3143.
(3) N-(L-Arginino)succinate => L-Arginine + Fumarate. N-(L-Arginino)succinate <=> Fumarate + L-Arginine (R01086, EC 4.3.2.1). Catalysed by argininosuccinate lyase: YGS_C1P1979.

## Cysteine biosynthesis, serine => cysteine (module M00021, complete in this genome)
(1) L-Serine => O-Acetyl-L-serine. L-Serine + Acetyl-CoA <=> O-Acetyl-L-serine + CoA (R00586, EC 2.3.1.30). Catalysed by serine O-acetyltransferase: YGS_C1P0331, YGS_C1P1435, YGS_C1P1764.
(2) O-Acetyl-L-serine + Hydrogen sulfide => L-Cysteine. O-Acetyl-L-serine + Hydrogen sulfide <=> L-Cysteine + Acetate (R00897, EC 2.5.1.47). Catalysed by cysteine synthase: YGS_C1P1730, YGS_C1P1851.

## Methionine biosynthesis, aspartate => homoserine => methionine (module M00017, partly present)
(1) L-Aspartate => 4-Phospho-L-aspartate. Reaction R00480 (YGS_C1P0061), as in step 1 of module M00016.
(2) 4-Phospho-L-aspartate => L-Aspartate 4-semialdehyde. Reaction R02291 (YGS_C1P1111), as in step 2 of module M00016.
(3) L-Aspartate 4-semialdehyde => L-Homoserine. Reaction R01773 (YGS_C1P2894), as in step 3 of module M00018. Alternatively: Reaction R01775 (YGS_C1P2894), as in step 3 of module M00018.
(4) L-Homoserine => O-Succinyl-L-homoserine. Succinyl-CoA + L-Homoserine <=> CoA + O-Succinyl-L-homoserine (R01777, EC 2.3.1.46). Catalysed by homoserine O-acetyltransferase/O-succinyltransferase: YGS_C1P2271.
(5) O-Succinyl-L-homoserine => L-Cystathionine. Reaction R03260. No gene is listed for this step.
(6) From the product of step 3: L-Homoserine => O-Phospho-L-homoserine. Reaction R01771 (YGS_C1P1743), as in step 4 of module M00018.
(7) O-Phospho-L-homoserine => L-Cystathionine. Reaction R13363. No gene is listed for this step.
(8) L-Cystathionine => L-Homocysteine. L-Cystathionine + H2O <=> L-Homocysteine + Ammonia + Pyruvate (R01286, EC 4.4.1.13). Catalysed by cysteine-S-conjugate beta-lyase: YGS_C1P3024.
(9) L-Homocysteine => L-Methionine. 5-Methyltetrahydrofolate + L-Homocysteine <=> Tetrahydrofolate + L-Methionine (R00946, EC 2.1.1.13). Catalysed by 5-methyltetrahydrofolate--homocysteine methyltransferase: YGS_C1P1912, YGS_C1P1913. Alternatively: 5-Methyltetrahydropteroyltri-L-glutamate + L-Homocysteine <=> Tetrahydropteroyltri-L-glutamate + L-Methionine (R04405, EC 2.1.1.14). Catalysed by 5-methyltetrahydropteroyltriglutamate--homocysteine methyltransferase: YGS_C2P0896.

## Phenylalanine biosynthesis, chorismate => phenylpyruvate => phenylalanine (module M00024, partly present)
(1) Chorismate <=> Prephenate (R01715, EC 5.4.99.5). Catalysed by chorismate mutase: YGS_C1P1693.
(2) Prephenate => Phenylpyruvate. Prephenate <=> Phenylpyruvate + H2O + CO2 (R01373, EC 4.2.1.51). Catalysed by prephenate dehydratase: YGS_C1P1995.
(3) Phenylpyruvate => L-Phenylalanine. L-Phenylalanine + 2-Oxoglutarate <=> Phenylpyruvate + L-Glutamate (R00694, EC 2.6.1.1, 2.6.1.9). Catalysed by aspartate aminotransferase: YGS_C1P3225; histidinol-phosphate aminotransferase: YGS_C1P0075, YGS_C1P0076, YGS_C1P1752, YGS_C1P1985, YGS_C1P2274.

## Isoleucine biosynthesis, pyruvate => 2-oxobutanoate (module M00535, partly present)
(1) Pyruvate => (R)-2-Methylmalate. Reaction R07399. No gene is listed for this step.
(2) (R)-2-Methylmalate => 2-Methylmaleate. (R)-2-Methylmalate <=> 2-Methylmaleate + H2O (R03896, EC 4.2.1.35). Catalysed by 3-isopropylmalate/(R)-2-methylmalate dehydratase large subunit: YGS_C1P1903; 3-isopropylmalate/(R)-2-methylmalate dehydratase small subunit: YGS_C1P1901.
(3) 2-Methylmaleate => D-erythro-3-Methylmalate. 2-Methylmaleate + H2O <=> D-erythro-3-Methylmalate (R03898, EC 4.2.1.35). Catalysed by 3-isopropylmalate/(R)-2-methylmalate dehydratase large subunit: YGS_C1P1903; 3-isopropylmalate/(R)-2-methylmalate dehydratase small subunit: YGS_C1P1901.
(4) D-erythro-3-Methylmalate => 2-Oxobutanoate. 2-Oxobutanoate + CO2 + NADH + H+ <=> D-erythro-3-Methylmalate + NAD+ (R00994, EC 1.1.1.85). Catalysed by 3-isopropylmalate dehydrogenase: YGS_C1P0887.

## Further reactions
  L-Threonine => 2-Oxobutanoate. L-Threonine <=> 2-Oxobutanoate + Ammonia (R00996, EC 4.3.1.19). Catalysed by threonine dehydratase: YGS_C1P0494, YGS_C1P0889, YGS_C2P0366.
  L-Methionine => S-Adenosyl-L-methionine. Orthophosphate + Diphosphate + S-Adenosyl-L-methionine <=> ATP + L-Methionine + H2O (R00177, EC 2.5.1.6). Catalysed by S-adenosylmethionine synthetase: YGS_C1P1420.
  S-Adenosyl-L-homocysteine => S-Ribosyl-L-homocysteine. S-Adenosyl-L-homocysteine + H2O <=> S-Ribosyl-L-homocysteine + Adenine (R00194, EC 3.2.2.9). Catalysed by adenosylhomocysteine nucleosidase: YGS_C1P3209.
  D-Fructose 1,6-bisphosphate <=> D-Glyceraldehyde 3-phosphate. D-Fructose 1,6-bisphosphate <=> Glycerone phosphate + D-Glyceraldehyde 3-phosphate (R01068, EC 4.1.2.13). Catalysed by fructose-bisphosphate aldolase, class I: YGS_C1P1239.
  Prephenate => 3-(4-Hydroxyphenyl)pyruvate. Prephenate + NAD+ <=> 3-(4-Hydroxyphenyl)pyruvate + CO2 + NADH + H+ (R01728, EC 1.3.1.12). Catalysed by cyclohexadieny/prephenate dehydrogenase: YGS_C1P2275.
  3-(4-Hydroxyphenyl)pyruvate => L-Tyrosine. L-Tyrosine + 2-Oxoglutarate <=> 3-(4-Hydroxyphenyl)pyruvate + L-Glutamate (R00734, EC 2.6.1.1, 2.6.1.9). Catalysed by aspartate aminotransferase: YGS_C1P3225; histidinol-phosphate aminotransferase: YGS_C1P0075, YGS_C1P0076, YGS_C1P1752, YGS_C1P1985, YGS_C1P2274.
  L-Arogenate => L-Tyrosine. L-Arogenate + NAD+ <=> L-Tyrosine + CO2 + NADH + H+ (R00732, EC 1.3.1.43). Catalysed by cyclohexadieny/prephenate dehydrogenase: YGS_C1P2275.
  L-Arogenate => L-Phenylalanine. L-Arogenate <=> L-Phenylalanine + H2O + CO2 (R00691, EC 4.2.1.51). Catalysed by prephenate dehydratase: YGS_C1P1995.
  D-Ribose 5-phosphate => 5-Phospho-alpha-D-ribose 1-diphosphate. ATP + D-Ribose 5-phosphate <=> AMP + 5-Phospho-alpha-D-ribose 1-diphosphate (R01049, EC 2.7.6.1). Catalysed by ribose-phosphate pyrophosphokinase: YGS_C1P2488.
  3-Methyl-2-oxobutanoic acid => alpha-Isopropylmalate. alpha-Isopropylmalate + CoA <=> Acetyl-CoA + 3-Methyl-2-oxobutanoic acid + H2O (R01213, EC 2.3.3.13). Catalysed by 2-isopropylmalate synthase: YGS_C1P0596.
  alpha-Isopropylmalate => (2R,3S)-3-Isopropylmalate. (2R,3S)-3-Isopropylmalate <=> alpha-Isopropylmalate (R10170, EC 4.2.1.33). Catalysed by 3-isopropylmalate/(R)-2-methylmalate dehydratase large subunit: YGS_C1P1903; 3-isopropylmalate/(R)-2-methylmalate dehydratase small subunit: YGS_C1P1901.
  (2R,3S)-3-Isopropylmalate => 4-Methyl-2-oxopentanoate. (2R,3S)-3-Isopropylmalate + NAD+ <=> 4-Methyl-2-oxopentanoate + CO2 + NADH + H+ (R10052, EC 1.1.1.85). Catalysed by 3-isopropylmalate dehydrogenase: YGS_C1P0887.
  L-Aspartate <=> Oxaloacetate. L-Aspartate + 2-Oxoglutarate <=> Oxaloacetate + L-Glutamate (R00355, EC 2.6.1.1). Catalysed by aspartate aminotransferase: YGS_C1P3225.
  L-Aspartate => L-Asparagine. ATP + L-Aspartate + L-Glutamine + H2O <=> AMP + Diphosphate + L-Asparagine + L-Glutamate (R00578, EC 6.3.5.4). Catalysed by asparagine synthase (glutamine-hydrolysing): YGS_C1P0488.
  L-Glutamate => L-Glutamine. ATP + L-Glutamate + Ammonia <=> ADP + Orthophosphate + L-Glutamine (R00253, EC 6.3.1.2). Catalysed by glutamine synthetase: YGS_C1P0991.
  L-Glutamine => L-Glutamate. 2 L-Glutamate + NADP+ <=> L-Glutamine + 2-Oxoglutarate + NADPH + H+ (R00114, EC 1.4.1.13). Catalysed by glutamate synthase (NADPH) large chain: YGS_C1P2225; glutamate synthase (NADPH) small chain: YGS_C1P2224.
  L-Threonine <=> Glycine. L-Threonine <=> Glycine + Acetaldehyde (R00751, EC 4.1.2.48). Catalysed by threonine aldolase: YGS_C1P2246.
  Glycine <=> L-Serine. 5,10-Methylenetetrahydrofolate + Glycine + H2O <=> Tetrahydrofolate + L-Serine (R00945, EC 2.1.2.1). Catalysed by glycine hydroxymethyltransferase: YGS_C1P0640.
  L-Serine => Pyruvate. L-Serine <=> Pyruvate + Ammonia (R00220, EC 4.3.1.17, 4.3.1.19). Catalysed by L-serine dehydratase: YGS_C2P1282; threonine dehydratase: YGS_C1P0494, YGS_C1P0889, YGS_C2P0366.
  L-Ornithine => L-Proline. L-Ornithine <=> L-Proline + Ammonia (R00671, EC 4.3.1.12). Catalysed by ornithine cyclodeaminase: YGS_C2P1357.
  (S)-1-Pyrroline-5-carboxylate => L-Proline. L-Proline + NAD+ <=> (S)-1-Pyrroline-5-carboxylate + NADH + H+ (R01248, EC 1.5.1.2). Catalysed by pyrroline-5-carboxylate reductase: YGS_C1P1755.
  O-Phospho-L-serine => L-Cysteine. O-Phospho-L-serine + Hydrogen sulfide <=> L-Cysteine + Orthophosphate (R07274, EC 2.5.1.47). Catalysed by cysteine synthase: YGS_C1P1730, YGS_C1P1851.
  L-Phenylalanine => L-Tyrosine. Tetrahydrobiopterin + L-Phenylalanine + Oxygen <=> Dihydrobiopterin + L-Tyrosine + H2O (R01795, EC 1.14.16.1). Catalysed by phenylalanine-4-hydroxylase: YGS_C2P1029.
  L-Histidinol => L-Histidine. L-Histidinol + 2 NAD+ + H2O <=> L-Histidine + 2 NADH + 2 H+ (R01158, EC 1.1.1.23). Catalysed by histidinol dehydrogenase: YGS_C1P2434.
  L-Leucine <=> 4-Methyl-2-oxopentanoate. L-Leucine + 2-Oxoglutarate <=> 4-Methyl-2-oxopentanoate + L-Glutamate (R01090, EC 2.6.1.42). Catalysed by branched-chain amino acid aminotransferase: YGS_C1P2245.

## Modules complete in this genome
  Valine/isoleucine biosynthesis, pyruvate => valine / 2-oxobutanoate => isoleucine (M00019)
  Serine biosynthesis, glycerate-3P => serine (M00020)
  Cysteine biosynthesis, serine => cysteine (M00021)
  Shikimate pathway, phosphoenolpyruvate + erythrose-4P => chorismate (M00022)
  Tryptophan biosynthesis, chorismate => tryptophan (M00023)
  Histidine biosynthesis, PRPP => histidine (M00026)
  Ornithine biosynthesis, glutamate => ornithine (M00028)
  Citrate cycle, first carbon oxidation, oxaloacetate => 2-oxoglutarate (M00010)
  Glycolysis, core module involving three-carbon compounds (M00002)
  PRPP biosynthesis, ribose-5P => PRPP (M00005)
  Pentose phosphate pathway, non-oxidative phase, fructose-6P => ribose-5P (M00007)
  Proline biosynthesis, glutamate => proline (M00015)
  Lysine biosynthesis, succinyl-DAP pathway, aspartate => lysine (M00016)
  Threonine biosynthesis, aspartate => homoserine => threonine (M00018)
  Isoleucine biosynthesis, threonine => 2-oxobutanoate => isoleucine (M00570)
  Leucine biosynthesis, 2-oxoisovalerate => 2-oxoisocaproate (M00432)
  Arginine biosynthesis, ornithine => arginine (M00844)
